Histidine Metabolism in an organism or community that the file does not name
Subsystem of iECED1_1282 (pascalaldo/bigg_models_data), a genome-scale metabolic model of an organism or community that the file does not name. It holds 10 reactions and 9 genes.

1. phosphoribosylpyrophosphate synthetase, EC 2.7.6.1
   ATP + alpha-D-Ribose 5-phosphate <-> AMP + H+ + 5-Phospho-alpha-D-ribose 1-diphosphate  (cytosol)
   Genes: ECED1_1355

2. ATP phosphoribosyltransferase, EC 2.4.2.17
   ATP + 5-Phospho-alpha-D-ribose 1-diphosphate -> 1-(5-Phosphoribosyl)-ATP + Diphosphate  (cytosol)
   Genes: ECED1_2368

3. phosphoribosyl-ATP pyrophosphatase, EC 3.6.1.31
   1-(5-Phosphoribosyl)-ATP + H2O -> H+ + Diphosphate + 1-(5-Phosphoribosyl)-AMP  (cytosol)
   Genes: ECED1_2375

4. phosphoribosyl-AMP cyclohydrolase, EC 3.5.4.19
   1-(5-Phosphoribosyl)-AMP + H2O -> 1-(5-Phosphoribosyl)-5-[(5-phosphoribosylamino)methylideneamino]imidazole-4-carboxamide  (cytosol)
   Genes: ECED1_2375

5. 1-(5-phosphoribosyl)-5-[(5-phosphoribosylamino)methylideneamino)imidazole-4-carboxamide isomerase, EC 5.3.1.16
   1-(5-Phosphoribosyl)-5-[(5-phosphoribosylamino)methylideneamino]imidazole-4-carboxamide <-> 5-[(5-phospho-1-deoxyribulos-1-ylamino)methylideneamino]-1-(5-phosphoribosyl)imidazole-4-carboxamide  (cytosol)
   Genes: ECED1_2373

6. Imidazole-glycerol-3-phosphate synthase, EC 2.4.2.-, 4.1.3.-, 4.3.2.
   5-[(5-phospho-1-deoxyribulos-1-ylamino)methylideneamino]-1-(5-phosphoribosyl)imidazole-4-carboxamide + L-Glutamine -> D-erythro-1-(Imidazol-4-yl)glycerol 3-phosphate + H+ + L-Glutamate + 5-Amino-1-(5-Phospho-D-ribosyl)imidazole-4-carboxamide  (cytosol)
   Genes: ECED1_2372 and ECED1_2374

7. imidazoleglycerol-phosphate dehydratase, EC 4.2.1.19
   D-erythro-1-(Imidazol-4-yl)glycerol 3-phosphate -> 3-(Imidazol-4-yl)-2-oxopropyl phosphate + H2O  (cytosol)
   Genes: ECED1_2371

8. histidinol-phosphate transaminase, EC 2.6.1.9
   3-(Imidazol-4-yl)-2-oxopropyl phosphate + L-Glutamate -> L-Histidinol phosphate + 2-Oxoglutarate  (cytosol)
   Genes: ECED1_2370

9. histidinol-phosphatase, EC 3.1.3.15
   L-Histidinol phosphate + H2O -> L-Histidinol + Phosphate  (cytosol)
   Genes: ECED1_2371

10. histidinol dehydrogenase, EC 1.1.1.23
   L-Histidinol + 2 NAD+ + H2O -> 3 H+ + L-Histidine + 2 NADH  (cytosol)
   Genes: ECED1_2369